One subsystem of blankName (saracardoso/Metabolic_Models), a genome-scale metabolic model of Homo sapiens: 73 reactions and 75 genes.

- ADP + CTP ⇌ ATP + CDP in the mitochondria. MAR04030 (EC 2.7.4.6), encoded by NME1-NME2 or NME3 or NME4 or NME5 or NME7 or NME6 or NME1 or NME2. PMID 132087.
- ADP + dCTP → ATP + dCDP in the cytosol. MAR04670 (EC 2.7.4.6), encoded by NME1-NME2 or NME3 or NME4 or NME5 or NME7 or NME6 or NME1 or NME2. PMID 11768308, 2546816, 2832402. Closed in the default model.
- ADP + dCDP ⇌ ATP + dCMP in the cytosol. MAR04512 (EC 2.7.4.14), encoded by CMPK1. PMID 10462544, 11912132.
- dCMP + H2O → deoxycytidine + Pi in the cytosol. MAR04510 (EC 3.1.3.5), encoded by ACP3 or NT5C2 or NT5C1A or NT5C3A or NT5C or NT5E or NT5C3B or RBAK or NT5C1B or NT5M or NT5C1B-RDH14. PMID 11690631, 17405878, 6284244, 7999131. Closed in the default model.
- ATP + deoxycytidine → ADP + dCMP + H+ in the cytosol. MAR04513 (EC 2.7.1.74), encoded by DCK. PMID 12036920, 1657002, 213049, 8399394, 9342341, 9593124.
- deoxycytidine + H2O → deoxyuridine + NH3 in the cytosol. MAR04514 (EC 3.5.4.14), encoded by AICDA or CDA. Closed in the default model.
- deoxyuridine + dGTP → dGDP + dUMP + H+ in the cytosol. MAR06623 (EC 2.7.1.21), encoded by TK1. PMID 11812127.
- dUMP + H2O → deoxyuridine + Pi in the cytosol. MAR04642 (EC 3.1.3.-), encoded by NT5C or NT5M. Closed in the default model.
- 5,10-methylene-THF + dUMP ⇌ dihydrofolate + dTMP in the cytosol. MAR04644 (EC 2.1.1.45), encoded by TYMS. PMID 15375535, 15992031, 34155, 3567221, 8621617.
- dTMP + H2O → Pi + thymidine in the cytosol. MAR04056 (EC 3.1.3.5, 3.1.3.35), encoded by ACP3 or NT5C2 or NT5C1A or NT5C3A or NT5C or NT5E or NT5C3B or RBAK or NT5C1B or NT5M or NT5C1B-RDH14. PMID 14235544, 15262124, 15990964. Closed in the default model.
- 2-deoxy-D-ribose-1-phosphate + thymine ⇌ Pi + thymidine in the cytosol. MAR04485 (EC 2.4.2.1, 2.4.2.4), encoded by TYMP or PNP. PMID 15262124, 15990964.
- ADP + dTDP ⇌ ATP + dTMP in the cytosol. MAR04637 (EC 2.7.4.12, 2.7.4.9), encoded by DTYMK. PMID 8845311.
- ATP + dUDP → ADP + dUTP in the mitochondria. MAR04675 (EC 2.7.4.6), encoded by NME1-NME2 or NME3 or NME4 or NME5 or NME7 or NME6 or NME1 or NME2. PMID 132087. Closed in the default model.
- dUTP + H2O → dUMP + H+ + PPi in the mitochondria. MAR04643 (EC 3.6.1.23, 3.6.1.19), encoded by ITPA or DUT. PMID 8631816.
- dUTP + H2O + oxidized thioredoxin ⇌ thioredoxin + UTP in the mitochondria. MAR06621 (EC 1.17.4.1), encoded by (RRM2B and TXN2 and RRM1 and RRM2) or (RRM2B and TXN and RRM1 and RRM2). PMID 6997299, 8483833.
- thioredoxin + UTP ⇌ dUTP + H2O + oxidized thioredoxin in the mitochondria. Ribonucleoside-Diphosphate Reductase (EC 1.17.4.1), no gene assigned. PMID 6997299, 8483833.
- dADP + dTTP → dATP + dTDP in the mitochondria. MAR06615 (EC 2.7.4.6), encoded by NME1-NME2 or NME3 or NME4 or NME5 or NME7 or NME6 or NME1 or NME2. PMID 3026468. Closed in the default model.
- dADP + dTDP ⇌ dATP + dTMP in the mitochondria. MAR06612 (EC 2.7.4.9), encoded by DTYMK. PMID 8024690.
- dTMP + H2O → Pi + thymidine in the mitochondria. MAR04484 (EC 3.1.3.5, 3.1.3.35), encoded by ACP3 or NT5C2 or NT5C1A or NT5C3A or NT5C or NT5E or NT5C3B or RBAK or NT5C1B or NT5M or NT5C1B-RDH14. PMID 14235544, 15262124, 15990964. Closed in the default model.
- ATP + dTMP → ADP + dTDP in the mitochondria. DTMP Kinase in Mitochondria, encoded by DTYMK. PMID 17403938.
- dADP + dTTP → dATP + dTDP in the nucleus. MAR06616 (EC 2.7.4.6), encoded by NME1-NME2 or NME3 or NME4 or NME5 or NME7 or NME6 or NME1 or NME2. PMID 3026468. Closed in the default model.
- 2-methyl-3-oxopropanoate + alanine → D-3-amino-isobutanoate + pyruvate in the mitochondria. MAR03793 (EC 2.6.1.40), encoded by AGXT2. PMID 5773299. Closed in the default model.
- H+ + NADPH + oxidized thioredoxin → NADP+ + thioredoxin in the cytosol. MAR03931 (EC 1.8.1.9), encoded by TXNRD2 or TXNRD3 or TXNRD1. PMID 10462449, 11060283, 15110392.
- ADP + UDP ⇌ ATP + UMP in the cytosol. MAR04008 (EC 2.7.4.14, 2.7.4.4), encoded by CMPK1. PMID 10462544, 11912132, 132087, 7581800, 8867780.
- H2O + UMP → Pi + uridine in the cytosol. MAR03970 (EC 3.1.3.5), encoded by NT5C2 or NT5C1A or NT5C3A or NT5C or NT5E or NT5C3B or NT5C1B or NT5M or NT5C1B-RDH14. Closed in the default model.
- ITP + uridine → H+ + IDP + UMP in the cytosol. MAR03969 (EC 2.7.1.48), encoded by UCK1 or UCK2.
- Pi + uridine ⇌ ribose-1-phosphate + uracil in the cytosol. MAR04579 (EC 2.4.2.3), encoded by UPP2 or UPP1. PMID 8339277.
- PRPP + uracil → PPi + UMP in the cytosol. MAR04343 (EC 2.4.2.9), encoded by UPRT.
- ATP + uridine → ADP + H+ + UMP in the cytosol. MAR05299 (EC 2.7.1.48), encoded by UCK1 or UCK2 or UCKL1. PMID 11306702, 9923963.
- dUTP + uridine → dUDP + H+ + UMP in the cytosol. MAR05352 (EC 2.7.1.48), encoded by UCK1 or UCK2 or UCKL1. PMID 11306702, 11494055, 64250, 9923963.
- 2 ATP + glutamine + H2O + HCO3- → 2 ADP + carbamoyl-phosphate + glutamate + 2 H+ + Pi in the cytosol. MAR04034 (EC 6.3.5.5), encoded by CAD. PMID 2472341, 29209, 8089153.
- H+ + orotidine-5-phosphate → CO2 + UMP in the cytosol. MAR04036 (EC 4.1.1.23), encoded by UMPS. PMID 856170, 8631878, 9042911. Closed in the default model.
- H2O + UDP → H+ + Pi + UMP in the endoplasmic reticulum. MAR04059 (EC 3.6.1.5, 3.6.1.6), encoded by ENTPD2 or ENTPD1 or ENTPD3 or CANT1 or ENTPD5 or ENTPD8 or ENTPD4 or ENTPD6. PMID 10858452.
- H2O + UDP → H+ + Pi + UMP in the extracellular. MAR04060 (EC 3.6.1.5, 3.6.1.6), encoded by ENTPD2 or ENTPD1 or ENTPD3 or CANT1 or ENTPD5 or ENTPD8 or ENTPD4 or ENTPD6. PMID 10858452. Closed in the default model.
- H2O + UDP-glucose → glucose-1-phosphate + 2 H+ + UMP in the cytosol. MAR04127 (EC 3.6.1.8, 3.6.1.9, 3.6.1.45), encoded by ENPP3 or NUDT14 or ENPP1. PMID 11579996, 11946484, 12429023, 12846830, 1315502, 2822037, 2848456, 3001038, 4403504, 7532398, 7860751, 8001561. Closed in the default model.
- CMP + H2O → cytidine + Pi in the cytosol. MAR04177 (EC 3.1.3.5), encoded by ACP3 or NT5C2 or NT5C1A or NT5C3A or NT5C or NT5E or NT5C3B or RBAK or NT5C1B or NT5M or NT5C1B-RDH14. PMID 7479738. Closed in the default model.
- cytidine + GTP → CMP + GDP + H+ in the cytosol. MAR04182 (EC 2.7.1.-), encoded by FAM20B or FN3KRP or NOL9 or FN3K or FGGY. Closed in the default model.
- cytidine + H2O → NH3 + uridine in the cytosol. MAR04580 (EC 3.5.4.5), encoded by AICDA or CDA or APOBEC4. PMID 17066440, 17560270, 17640070, 17672864, 18306229. Closed in the default model.
- cytidine + dUTP → CMP + dUDP + H+ in the cytosol. MAR04676 (EC 2.7.1.48), encoded by UCK1 or UCK2 or UCKL1. PMID 11306702, 9923963.
- CMP + H2O → cytidine + Pi in the extracellular. MAR04179 (EC 3.1.3.5), encoded by ACP3 or NT5C2 or NT5C1A or NT5C3A or NT5C or NT5E or NT5C3B or RBAK or NT5C1B or NT5M or NT5C1B-RDH14. PMID 7479738. Closed in the default model.
- CTP + H2O → CDP + H+ + Pi in the extracellular. MAR04192 (EC 3.6.1.5), encoded by ENTPD1 or ENTPD3 or ENTPD8. PMID 15652174, 16752921, 17095758.
- CDP + H2O → CMP + H+ + Pi in the extracellular. MAR04183 (EC 3.6.1.5), encoded by ENTPD1 or ENTPD3 or ENTPD8. PMID 15652174, 16752921, 17095758. Closed in the default model.
- H+ + PEP + UDP → pyruvate + UTP in the cytosol. MAR04210 (EC 2.7.1.40), encoded by PKM or PKLR. PMID 1009117, 7154942. Closed in the default model.
- dTDP + H+ + PEP ⇌ dTTP + pyruvate in the cytosol. MAR06627 (EC 2.7.1.40), encoded by PKM or PKLR. PMID 8967971, 10585400.
- dADP + dTTP → dATP + dTDP in the cytosol. MAR06614 (EC 2.7.4.6), encoded by NME1-NME2 or NME3 or NME4 or NME5 or NME7 or NME6 or NME1 or NME2. PMID 3026468. Closed in the default model.
- ADP + dTTP → ATP + dTDP in the cytosol. MAR04635 (EC 2.7.4.6), encoded by NME1-NME2 or NME3 or NME4 or NME5 or NME7 or NME6 or NME1 or NME2. PMID 132087. Closed in the default model.
- ADP + UTP → ATP + UDP in the cytosol. MAR04006 (EC 2.7.4.6), encoded by NME1-NME2 or NME3 or NME4 or NME5 or NME7 or NME6 or NME1 or NME2. PMID 132087. Closed in the default model.
- ATP + NH3 + UTP → ADP + CTP + H+ + Pi in the cytosol. MAR04032 (EC 6.3.4.2), encoded by CTPS2 or CTPS1. PMID 10064135, 7695960, 8365402, 932036.
- ADP + CTP → ATP + CDP in the cytosol. MAR04028 (EC 2.7.4.6), encoded by NME1-NME2 or NME3 or NME4 or NME5 or NME7 or NME6 or NME1 or NME2. PMID 132087. Closed in the default model.
- ATP + glutamine + H2O + UTP → ADP + CTP + glutamate + 2 H+ + Pi in the cytosol. MAR04194 (EC 6.3.4.2), encoded by CTPS2 or CTPS1. PMID 16820675, 932036. Closed in the default model.
- H2O + UTP → H+ + PPi + UMP in the extracellular. MAR04211 (EC 3.6.1.19), encoded by ITPA. PMID 15652174, 16752921, 17095758.
- 5,6-Dihydrouracil + NADP+ → H+ + NADPH + uracil in the cytosol. MAR04345 (EC 1.3.1.2), encoded by DPYD. PMID 15450176, 8429016. Closed in the default model.
- 5,6-Dihydrouracil + H2O → 3-ureidopropionate + H+ in the cytosol. MAR04346 (EC 3.5.2.2), encoded by DPYSL2 or DPYSL3 or DPYS. PMID 2827580. Closed in the default model.
- H+ + NADH + thymine → dihydrothymine + NAD+ in the cytosol. MAR04470 (EC 1.3.1.2), encoded by DPYD. PMID 1260500, 8615641. Closed in the default model.
- dihydrothymine + H2O → 3-ureidoisobutyrate + H+ in the cytosol. MAR04736 (EC 3.5.2.2), encoded by DPYS. PMID 17065093. Closed in the default model.
- 3-ureidoisobutyrate + H+ + H2O → CO2 + D-3-amino-isobutanoate + NH3 in the cytosol. MAR04819 (EC 3.5.1.6), encoded by UPB1. PMID 10542323, 3678231. Closed in the default model.
- 3-ureidoisobutyrate + 2 H+ + H2O → CO2 + D-3-amino-isobutanoate + NH4+ in the cytosol. Beta-Ureidopropionase (D-3-Amino-Isobutanoate Forming) (EC 3.5.1.6), encoded by UPB1. PMID 11508704, 5773299. Closed in the default model.
- H+ + NADH + thymine → dihydrothymine + NAD+ in the mitochondria. MAR04471 (EC 1.3.1.2), encoded by DPYD. PMID 1260500, 8615641. Closed in the default model.
- H+ + NADPH + thymine → dihydrothymine + NADP+ in the cytosol. MAR04472 (EC 1.3.1.2), encoded by DPYD. PMID 15450176. Closed in the default model.
- orotidine-5-phosphate + PPi → orotate + PRPP in the cytosol. MAR04577 (EC 2.4.2.10), encoded by UMPS. PMID 6338005. Closed in the default model.
- (S)-dihydroorotate [cytosol] + ubiquinone [mitochondria] ⇌ orotate [cytosol] + ubiquinol [mitochondria]. MAR04575 (EC 1.3.5.2, 1.3.1.14), encoded by DHODH. PMID 184741, 199900, 216313, 2540819, 3733756, 6186531, 7196415, 8925840, 9179295.
- (S)-dihydroorotate + H2O → H+ + N-carbamoyl-L-aspartate in the cytosol. MAR04608 (EC 3.5.2.3), encoded by CAD. PMID 2903106, 4831620. Closed in the default model.
- H+ + N-carbamoyl-L-aspartate + Pi → aspartate + carbamoyl-phosphate in the cytosol. MAR04050 (EC 2.1.3.2), encoded by CAD. PMID 13319326, 29209. Closed in the default model.
- dCTP + H2O → dUTP + NH3 in the cytosol. MAR04672 (EC 3.5.4.13), no gene assigned. Closed in the default model.
- ADP + dUTP → ATP + dUDP in the cytosol. MAR04673 (EC 2.7.4.6), encoded by NME1-NME2 or NME3 or NME4 or NME5 or NME7 or NME6 or NME1 or NME2. PMID 132087. Closed in the default model.
- dUTP + H2O → dUMP + H+ + PPi in the cytosol. DUTP Diphosphatase, no gene assigned. Closed in the default model.
- thioredoxin + UTP → dUTP + H2O + oxidized thioredoxin in the nucleus. MAR06622 (EC 1.17.4.1), encoded by (RRM2B and TXN2 and RRM1 and RRM2) or (RRM2B and TXN and RRM1 and RRM2). PMID 6997299, 8483833.
- deoxyuridine + dGTP → dGDP + dUMP + H+ in the mitochondria. MAR06624 (EC 2.7.1.21), encoded by TK2. PMID 11812127.
- 2-deoxy-D-ribose-1-phosphate + H2O → deoxyribose + Pi in the cytosol. MAR08072, no gene assigned.
- cytosine + H2O → NH3 + uracil in the cytosol. MAR08637, no gene assigned.
- H2O + dGTP ⇌ H+ + PPi + dGMP in the extracellular. 2-Deoxyguanosine 5-Triphosphate Pyrophosphohydrolase (EC 3.6.1.19), encoded by ITPA. PMID 15652174, 16752921, 17095758.
- H2O + dTTP → H+ + Pi + dTDP in the extracellular. DTTP Nucleotidohydrolase (EC 3.6.1.39), encoded by ENTPD1 or ENTPD3 or ENTPD8. PMID 1320895, 6097526, 6297538. Closed in the default model.
- H2O + dTDP → H+ + Pi + dTMP in the extracellular. DTDP Diphosphohydrolase (EC 3.6.1.5), encoded by ENTPD1 or ENTPD3 or ENTPD8. PMID 15652174, 16752921, 17095758. Closed in the default model.

Genes: NME1-NME2, NME3, NME4, NME5, NME7, NME6, NME1, NME2, AGXT2, TXNRD2, TXNRD3, TXNRD1, UCK1, UCK2, NT5C2, NT5C1A, NT5C3A, NT5C, NT5E, NT5C3B, NT5C1B, NT5M, NT5C1B-RDH14, CMPK1, CTPS2, CTPS1, CAD, UMPS, ACP3, RBAK, ENTPD2, ENTPD1, ENTPD3, CANT1, ENTPD5, ENTPD8, ENTPD4, ENTPD6, ENPP3, NUDT14, ENPP1, FAM20B, FN3KRP, NOL9, FN3K, FGGY, PKM, PKLR, ITPA, UPRT, DPYD, DPYSL2, DPYSL3, DPYS, TYMP, PNP, DCK, AICDA, CDA, UPP2, UPP1, APOBEC4, DHODH, DTYMK, DUT, TYMS, UCKL1, UPB1, RRM2B, TXN2, RRM1, RRM2, TXN, TK1, TK2

Subsystem: Pyrimidine metabolism